Arginine and proline metabolism in an organism or community that the file does not name
Subsystem of SRR9275409.asm1 (Gibbons-Lab/2021_microbiome_course_data), a genome-scale metabolic model of an organism or community that the file does not name. It holds 37 reactions and 22 genes.
The model file names no subsystems; reactions are grouped by the subsystem or pathway that their identifiers have in BiGG, VMH, KEGG or MetaCyc, so a group may be only a fragment of its pathway.

- N-Acetyl-L-glutamate + ATP => N-Acetyl-L-glutamyl 5-phosphate + ADP in the cytosol. Acetylglutamate kinase (EC 2.7.2.8), encoded by k141_26_63.
- N-Acetyl-L-glutamate 5-semialdehyde + NADP+ + Phosphate <=> N-Acetyl-L-glutamyl 5-phosphate + H+ + NADPH in the cytosol. N-acetyl-g-glutamyl-phosphate reductase (EC 1.2.1.38), encoded by k141_34_35.
- N2-Acetyl-L-ornithine + 2-Oxoglutarate <=> N-Acetyl-L-glutamate 5-semialdehyde + L-Glutamate in the cytosol. Acetylornithine transaminase (EC 2.6.1.11), encoded by k141_34_34 or k141_90_19.
- ATP + L-Glutamate => ADP + L-Glutamate 5-phosphate in the cytosol. Glutamate 5-kinase (EC 2.7.2.11), encoded by k141_112_5 or k141_112_6.
- L-Glutamate 5-phosphate + H+ + NADPH => L-Glutamate 5-semialdehyde + NADP+ + Phosphate in the cytosol. Glutamate-5-semialdehyde dehydrogenase (EC 1.2.1.41), encoded by k141_112_6.
- L-Glutamate 5-semialdehyde => 1-Pyrroline-5-carboxylate + H2O + H+ in the cytosol. L-glutamate 5-semialdehyde dehydratase (spontaneous), spontaneous (no gene).
- 1-Pyrroline-5-carboxylate + 2 H2O + NAD+ => L-Glutamate + H+ + NADH in the cytosol. 1-pyrroline-5-carboxylate dehydrogenase (EC 1.2.1.88, 1.5.1.12), encoded by k141_142_31.
- 2-Oxoglutarate + Ornithine <=> L-Glutamate 5-semialdehyde + L-Glutamate in the cytosol. Ornithine transaminase (EC 2.6.1.13), encoded by k141_34_34 or k141_90_19.
- 1-Pyrroline-5-carboxylate + 2 H+ + NADPH => NADP+ + L-Proline in the cytosol. Pyrroline-5-carboxylate reductase (EC 1.5.1.2), encoded by k141_34_33.
- FAD + L-Proline => 1-Pyrroline-5-carboxylate + FADH2 + H+ in the cytosol. Proline dehydrogenase (EC 1.5.-.-, 1.5.99.8), encoded by k141_142_31.
- 1-Pyrroline-5-carboxylate + 2 H+ + NADH => NAD+ + L-Proline in the cytosol. Pyrroline-5-carboxylate reductase(nadh) (EC 1.5.1.2, 1.5.99.8), encoded by k141_34_33.
- L-Proline + Ubiquinone-8 => 1-Pyrroline-5-carboxylate + H+ + Ubiquinol-8 in the cytosol. Proline dehydrogenase (q8), encoded by k141_142_31.
- L-Glutamate 5-phosphate + H+ + NADH => L-Glutamate 5-semialdehyde + NAD+ + Phosphate in the cytosol. Glutamate 5 semialdehyde dehydrogenase (EC 1.2.1.41), encoded by k141_112_6.
- H2O + L-Prolinylglycine => Glycine + L-Proline in the cytosol. Aminopeptidase (pro-gly), encoded by k141_68_78 or k141_79_32.
- L-Arginine + H+ => Agmatine + CO2 in the periplasm. Arginine decarboxylase (EC 4.1.1.19), encoded by k141_26_64.
- 2 ATP + L-Glutamine + H2O + Bicarbonate => 2 ADP + Carbamoyl phosphate + L-Glutamate + 2 H+ + Phosphate in the cytosol. Carbamoyl-phosphate synthase (glutamine-hydrolysing) (EC 6.3.5.5), encoded by k141_111_161 or k141_111_162 or k141_133_35 or (k141_111_161 and k141_111_162) or (k141_111_162 and k141_133_35).
- Carbamoyl phosphate + Ornithine <=> L-Citrulline + H+ + Phosphate in the cytosol. Ornithine carbamoyltransferase (EC 2.1.3.3), encoded by k141_112_7.
- L-Aspartate + ATP + L-Citrulline => AMP + N(omega)-(L-Arginino)succinate + H+ + Diphosphate in the cytosol. Argininosuccinate synthase (EC 6.3.4.5), encoded by k141_34_36 or k141_88_288.
- N(omega)-(L-Arginino)succinate <=> L-Arginine + Fumarate in the cytosol. Argininosuccinate lyase (EC 4.3.2.1), encoded by k141_88_288.
- L-Arginine + H+ => Agmatine + CO2 in the cytosol. Arginine decarboxylase (EC 4.1.1.19), encoded by k141_26_64.
- L-Arginine + Pyruvate <=> 2-Oxoarginine + L-Alanine in the cytosol. L Arginine pyruvate transaminase (EC 2.6.1.84), encoded by k141_108_21.
- 5-Methylthio-D-ribose + ATP => 5-Methylthio-5-deoxy-D-ribose 1-phosphate + ADP + H+ in the cytosol. 5-methylthioribose kinase (EC 2.7.1.100), no gene assigned.
- 5-Methylthio-5-deoxy-D-ribose 1-phosphate <=> 5-Methylthio-5-deoxy-D-ribulose 1-phosphate in the cytosol. 5-methylthioribose-1-phosphate isomerase (EC 5.3.1.23), no gene assigned.
- 5-Methylthio-5-deoxy-D-ribulose 1-phosphate => 2,3-diketo-5-methylthio-1-phosphopentane + H2O in the cytosol. 5-Methylthio-5-deoxy-D-ribulose 1-phosphate dehydratase (EC 4.2.1.109), no gene assigned.
- 2-Oxoglutarate + Putrescine => 4-Aminobutanal + L-Glutamate in the cytosol. Putrescine Transaminase (EC 2.6.1.29, 2.6.1.82), encoded by k141_151_160.
- 4-Aminobutanal + H2O + NAD+ => 4-Aminobutanoate + 2 H+ + NADH in the cytosol. Aminobutyraldehyde dehydrogenase (EC 1.2.1.-, 1.2.1.19, 1.2.1.3), encoded by k141_74_116.
- 4-Aminobutanoate + 2-Oxoglutarate => L-Glutamate + Succinic semialdehyde in the cytosol. 4-aminobutyrate transaminase (EC 2.6.1.19), encoded by k141_151_160 or k141_90_19.
- H2O + NAD+ + Succinic semialdehyde => 2 H+ + NADH + Succinate in the cytosol. Succinate-semialdehyde dehydrogenase (NAD) (EC 1.2.1.16, 1.2.1.24), encoded by k141_74_116.
- H2O + NADP+ + Succinic semialdehyde => 2 H+ + NADPH + Succinate in the cytosol. Succinate-semialdehyde dehydrogenase (NADP) (EC 1.2.1.16, 1.2.1.79), encoded by k141_142_31 or k141_74_116.
- 2-Oxoglutarate + L erythro 4 Hydroxyglutamate => 4 Hydroxy 2 oxoglutarate + L-Glutamate in the cytosol. L erythro 4 Hydroxyglutamate2 oxoglutarate aminotransferase (EC 2.6.1.23), encoded by k141_0_49 or k141_108_21 or k141_111_21.
- L 1 Pyrroline 3 hydroxy 5 carboxylate + 2 H+ + NADH => Trans 4 Hydroxy L proline + NAD+ in the cytosol. L hydroxyproline reductase  NAD (EC 1.5.1.12, 1.5.1.2), encoded by k141_34_33.
- L 1 Pyrroline 3 hydroxy 5 carboxylate + 2 H+ + NADPH <=> Trans 4 Hydroxy L proline + NADP+ in the cytosol. L hydroxyproline reductase  NADP (EC 1.5.1.12, 1.5.1.2), encoded by k141_34_33.
- Trans 4 Hydroxy L proline + NAD+ <=> L 1 Pyrroline 3 hydroxy 5 carboxylate + 2 H+ + NADH in the cytosol. Trans-4-Hydroxy-L-proline:NAD+ 5-oxidoreductase Arginine and proline metabolism EC:1.5.1.2 (EC 1.5.1.12), encoded by k141_142_31 or k141_34_33.
- L 1 Pyrroline 3 hydroxy 5 carboxylate + 2 H2O + NAD+ => L erythro 4 Hydroxyglutamate + H+ + NADH in the cytosol. L-1-pyrroline-3-hydroxy-5-carboxylate dehydrogenase (EC 1.2.1.88, 1.5.1.12), encoded by k141_142_31.
- L 1 Pyrroline 3 hydroxy 5 carboxylate + NADH + 2 H+ => Trans 4 Hydroxy L proline + NAD+ in the cytosol. PY5CCR, encoded by k141_34_33.
- L 1 Pyrroline 3 hydroxy 5 carboxylate + NADPH + 2 H+ => Trans 4 Hydroxy L proline + NADP+ in the cytosol. PY5CCR2, encoded by k141_34_33.
- L 1 Pyrroline 3 hydroxy 5 carboxylate + 2 H2O + NADP+ => L erythro 4 Hydroxyglutamate + H+ + NADPH in the cytosol. PY5CDHE, encoded by k141_142_31.

Genes: k141_151_160, k141_90_19, k141_74_116, k141_26_63, k141_34_34, k141_34_35, k141_68_78, k141_79_32, k141_26_64, k141_88_288, k141_34_36, k141_108_21, k141_111_161, k141_111_162, k141_133_35, k141_0_49, k141_111_21, k141_112_6, k141_112_5, k141_34_33, k141_142_31, k141_112_7